Path2Models BMID000000140707: Inositol phosphate metabolism
Organism: Pyrococcus yayanosii (strain CH1 / JCM 16557)
5 reactions and 6 genes.
The model assigns no subsystems; reactions are grouped by the KEGG pathway of their KEGG reaction, so a group may be only a fragment of its pathway. Arrows are two-way because the pipeline did not curate directions.

1. D-glyceraldehyde-3-phosphate aldose-ketose-isomerase (MNXR5115_i), EC 5.3.1.1
   glycerone phosphate ⇌ D-glyceraldehyde 3-phosphate  (intracellular)
   Genes: tpiA or MetaCyc_GHZ0_1421_MONOMER

2. 1D-myo-inositol-3-phosphate lyase (isomerizing) (MNXR60386_i), EC 5.5.1.4
   beta-D-glucose 6-phosphate(2-) ⇌ 1D-myo-inositol 3-phosphate(2-)  (intracellular)
   Genes: PYCH_RS03060 or MetaCyc_GHZ0_640_MONOMER

3. 1D-myo-Inositol 3-phosphate phosphohydrolase (MNXR3546_i), EC 3.1.3.25
   H2O + 1D-myo-inositol 3-phosphate(2-) ⇌ myo-inositol + phosphate  (intracellular)
   Genes: PYCH_RS06370 or MetaCyc_GHZ0_1321_MONOMER

4. 1D-myo-Inositol 4-phosphate phosphohydrolase (MNXR3547_i), EC 3.1.3.25
   H2O + 1D-myo-inositol 4-phosphate(2-) ⇌ myo-inositol + phosphate  (intracellular)
   Genes: PYCH_RS06370

5. 1D-myo-Inositol 1-phosphate phosphohydrolase (MNXR3542_i), EC 3.1.3.25
   H2O + 1D-myo-inositol 1-phosphate(2-) ⇌ myo-inositol + phosphate  (intracellular)
   Genes: PYCH_RS06370